One subsystem of 290054.0 (lanl/friendlyNets), a genome-scale metabolic model of Eubacterium coprostanoligenes: 18 reactions and 3 genes.
The model file names no subsystems; reactions are grouped by the subsystem or pathway that their identifiers have in BiGG, VMH, KEGG or MetaCyc, so a group may be only a fragment of its pathway.

1. ATP:cob(I)yrinic acid-a,c-diamide Cobeta-adenosyltransferase, EC 2.5.1.17
   Cob(I)yrinate diamide + ATP + H+ => Triphosphate + Adenosyl cobyrinate diamide  (cytosol)
   Genes: MCI6253553.1

2. ATP:cobinamide Cobeta-adenosyltransferase, EC 2.5.1.17
   Cobinamide + ATP + H+ => Adenosyl cobinamide + Triphosphate  (cytosol)
   Genes: MCI6253553.1

3. Adenosyl cobinamide kinase, EC 2.7.1.156
   ATP + Adenosyl cobinamide => Adenosyl cobinamide phosphate + ADP + H+  (cytosol)

4. Adenosyl cobinamide phosphate guanyltransferase, EC 2.7.7.62
   GTP + Adenosyl cobinamide phosphate => Adenosylcobinamide-GDP + PPi + H+  (cytosol)

5. Adenosylcobalamin 5'-phosphate synthase, EC 2.7.8.26
   alpha-Ribazole + Adenosylcobinamide-GDP => H+ + GMP + Calomide  (cytosol)

6. ATP:cob(I)alamin Co-beta-adenosyltransferase, EC 2.5.1.17
   Cbl + ATP => Calomide + Triphosphate  (cytosol)
   Genes: MCI6253553.1

7. Nicotinate-nucleotide:dimethylbenzimidazole phospho-D-ribosyltransferase, EC 2.4.2.21
   Nicotinate ribonucleotide + Dimethylbenzimidazole => H+ + Niacin + alpha-Ribazole 5'-phosphate  (cytosol)

8. alpha-ribazole 5-phosphate phosphatase, EC 3.1.3.73
   alpha-Ribazole 5'-phosphate + H2O => alpha-Ribazole + Phosphate  (cytosol)
   Genes: MCI6253968.1

9. 7(1)-hydroxychlorophyll-a:NADP+ oxidoreductase, EC 1.1.1.294
   7(1)-Hydroxychlorophyll a + NADP => Chlorophyll b + NADPH + H+  (cytosol)

10. L-Glutamate:tRNA(Glu) ligase (AMP-forming), EC 6.1.1.17, 6.1.1.24
   tRNA-Glu + ATP + L-Glutamate => L-Glutamyl-tRNA-Glu + PPi + AMP + H+  (cytosol)
   Genes: MCI6254670.1 or MCI6254670.1

11. L-glutamate-semialdehyde: NADP+ oxidoreductase(L-glutamyl-tRNA(Glu)-forming), EC 1.2.1.70
   NADPH + H+ + L-Glutamyl-tRNA-Glu => NADP + L-Glutamate1-semialdehyde + tRNA-Glu  (cytosol)

12. (S)-4-Amino-5-oxopentanoate 4,5-aminomutase, EC 5.4.3.8
   L-Glutamate1-semialdehyde => 5-Aminolevulinate  (cytosol)

13. 5-aminolevulinate hydro-lyase (adding 5-aminolevulinate and cyclizing; porphobilinogen-forming), EC 4.2.1.24
   2 5-Aminolevulinate => 2 H2O + H+ + Porphobilinogen  (cytosol)

14. porphobilinogen:(4-[2-carboxyethyl]-3-[carboxymethyl]pyrrol-2-yl)methyltransferase (hydrolysing), EC 2.5.1.61, 4.3.1.8
   4 Porphobilinogen + H2O => Hydroxymethylbilane + 4 NH3  (cytosol)

15. Hydroxymethylbilane hydro-lyase(cyclizing), EC 4.2.1.75
   Hydroxymethylbilane => UroporphyrinogenIII + H2O  (cytosol)

16. S-Adenosyl-L-methionine:uroporphyrin-III C-methyltransferase, EC 2.1.1.107
   2 S-Adenosyl-L-methionine + UroporphyrinogenIII => 2 S-Adenosyl-homocysteine + H+ + Precorrin 2  (cytosol)

17. S-Adenosyl-L-methionine:uroporphyrin-III C-methyltransferase, EC 1.3.1.76
   Precorrin 2 + NAD => Sirohydrochlorin + NADH + 2 H+  (cytosol)

18. S-Adenosyl-L-methionine:uroporphyrin-III C-methyltransferase, EC 4.99.1.4
   Sirohydrochlorin + Fe2+ => 2 H+ + Siroheme  (cytosol)

Subsystem: Porphyrin and chlorophyll metabolism